One subsystem of AGORA2 Staphylococcus aureus subsp aureus IS 111, a genome-scale metabolic model of Staphylococcus aureus subsp aureus IS 111, version 2.01: 21 reactions and 21 genes.

1. aconitase (half-reaction A, Citrate hydro-lyase), EC 4.2.1.3
   Citrate <-> cis-Aconitate + Water  (cytosol)
   Genes: IS111_RS05630 and unknown gene

2. aconitase (half-reaction B, Isocitrate hydro-lyase), EC 4.2.1.3
   cis-Aconitate + Water <-> Isocitrate  (cytosol)
   Genes: IS111_RS05630 and unknown gene

3. isocitrate dehydrogenase NAD irreversible
   Isocitrate + Nicotinamide adenine dinucleotide -> 2-Oxoglutarate + Carbon dioxide + Nicotinamide adenine dinucleotide - reduced  (cytosol)

4. 2-oxoglutarate synthase (rev), EC 1.2.7.3
   Carbon dioxide + Reduced ferredoxin + Succinyl-CoA <-> 2-Oxoglutarate + Coenzyme A + Oxidized ferredoxin + proton  (cytosol)
   Genes: 904782.3.2232_14.peg

5. 2-oxoglutarate dehydrogenase, EC 1.2.4.2
   2-Oxoglutarate + proton + Thiamine diphosphate -> 3-Carboxy-1-hydroxypropyl-ThPP + Carbon dioxide  (cytosol)
   Genes: 904782.3.274_11.peg or 904782.3.275_12.peg

6. 3-Carboxy-1-hydroxypropyl-ThPP:lipoamide, EC 1.2.4.2
   3-Carboxy-1-hydroxypropyl-ThPP + lipoamide <-> S-Succinyldihydrolipoamide + Thiamine diphosphate  (cytosol)
   Genes: 904782.3.274_11.peg or 904782.3.275_12.peg

7. Isocitrate Dehydrogenase (NADP), EC 1.1.1.42
   Isocitrate + Nicotinamide adenine dinucleotide phosphate -> 2-Oxoglutarate + Carbon dioxide + Nicotinamide adenine dinucleotide phosphate - reduced  (cytosol)
   Genes: 904782.3.1651_7.peg

8. Oxaloacetate synthase, reversible, EC 2.3.3.1, 2.3.3.3, 4.1.3.7
   Citrate + Coenzyme A + proton <-> Acetyl-CoA + Water + Oxaloacetate  (cytosol)
   Genes: 904782.3.1652.peg

9. Malate Dehydrogenase, EC 1.1.1.299, 1.1.1.37
   L-malate + Nicotinamide adenine dinucleotide <-> proton + Nicotinamide adenine dinucleotide - reduced + Oxaloacetate  (cytosol)
   Genes: 904782.3.2453_38.peg or 904782.3.2559_38.peg

10. phosphoenolpyruvate carboxykinase, EC 4.1.1.49
   ATP + Oxaloacetate -> ADP + Carbon dioxide + Phosphoenolpyruvate  (cytosol)
   Genes: 904782.3.1534_20.peg

11. succinate dehyrdogenase, EC 1.3.99.1
   Flavin adenine dinucleotide reduced + Ubiquinone-8 <-> Flavin adenine dinucleotide oxidized + Ubiquinol-8  (cytosol)
   Genes: (IS111_RS04270 and IS111_RS04275) or IS111_RS04280

12. fumarate reductase, EC 1.3.99.1
   Fumarate + Ubiquinol-8 -> Ubiquinone-8 + Succinate  (cytosol)

13. succinate dehydrogenase, EC 1.3.5.2
   Flavin adenine dinucleotide oxidized + Succinate <-> Flavin adenine dinucleotide reduced + Fumarate  (cytosol)
   Genes: IS111_RS04280 and IS111_RS04270 and IS111_RS04275

14. Fumarase, EC 4.2.1.2
   Fumarate + Water <-> L-malate  (cytosol)
   Genes: 904782.3.31_36.peg

15. (S)-Malate:FAD oxidoreductase, irreversible
   Flavin adenine dinucleotide oxidized + L-malate -> Flavin adenine dinucleotide reduced + Oxaloacetate  (cytosol)
   Genes: IS111_RS19045 or IS111_RS17110

16. Malate dehydrogenase (ubiquinone 8 as acceptor), EC 1.1.5.4
   L-malate + Ubiquinone-8 -> Oxaloacetate + Ubiquinol-8  (cytosol)
   Genes: 904782.3.2814_40.peg

17. Malate dehydrogenase (menaquinone 8 as acceptor), EC 1.1.5.4
   L-malate + Menaquinone 8 -> Menaquinol 8 + Oxaloacetate  (cytosol)
   Genes: 904782.3.2814_40.peg

18. succinate dehydrogenase (irreversible), EC 1.3.5.2
   Ubiquinone-8 + Succinate -> Fumarate + Ubiquinol-8  (cytosol)
   Genes: 904782.3.74_28.peg or 904782.3.75_27.peg or 904782.3.76_32.peg

19. succinate dehydrogenase (irreversible) (menaquinone8)
   Menaquinone 8 + Succinate -> Fumarate + Menaquinol 8  (cytosol)
   Genes: 904782.3.74_28.peg or 904782.3.75_27.peg or 904782.3.76_32.peg

20. succinyl-CoA synthetase (ADP-forming), EC 6.2.1.5
   ATP + Coenzyme A + Succinate <-> ADP + hydrogenphosphate + Succinyl-CoA  (cytosol)
   Genes: 904782.3.548_20.peg or 904782.3.549_21.peg

21. succinyl-CoA:enzyme N6-(dihydrolipoyl)lysine S-succinyltransferase, irreversible
   dihydrolipoamide + Succinyl-CoA -> S-Succinyldihydrolipoamide + Coenzyme A  (cytosol)
   Genes: 904782.3.274_11.peg or 904782.3.275_12.peg

Subsystem: Citric acid cycle